One subsystem of 682148.3 (emmamglass/bacterialvaginosis_interactions), a genome-scale metabolic model of Gardnerella vaginalis 5-1: 9 reactions and 14 genes.
The model file names no subsystems; reactions are grouped by the subsystem or pathway that their identifiers have in BiGG, VMH, KEGG or MetaCyc, so a group may be only a fragment of its pathway.
Identifiers like gva:HMPREF0424_1299 are KEGG genes, often of other species, which seem to stand in for this genome's matching genes.

1. 1,4-alpha-D-Glucan:orthophosphate alpha-D-glucosyltransferase, EC 2.4.1.1
   Glucose-1-phosphate + Amylose ⇌ Starch + Phosphate  (cytosol)
   Genes: gva:HMPREF0424_1299 or gvg:HMPREF0421_21227 or gva:HMPREF0424_1298 or gva:HMPREF0424_0610 or gva:HMPREF0424_0251 or gva:HMPREF0424_0023

2. Isomaltose 6-alpha-D-glucanohydrolase, EC 3.2.1.10
   Brachiose + H2O ⇌ beta-D-Glucose + ALPHA-D-GLUCOSE  (cytosol)
   Genes: gva:HMPREF0424_1332

3. Cellobiose Glucohydrolase, EC 3.2.1.21
   CELB + H2O ⇌ 2 beta-D-Glucose  (cytosol)
   Genes: now:GBF35_11770 or noa:BKM31_32915

4. maltose glucohydrolase, EC 3.2.1.20
   H2O + Maltose ⇌ 2 ALPHA-D-GLUCOSE  (cytosol)
   Genes: gwc:GWCH70_0704

5. R06088, EC 3.2.1.20, 3.2.1.26, 3.2.1.48
   H2O + Sucrose ⇌ ALPHA-D-GLUCOSE + FRUCTOSE  (cytosol)
   Genes: gwc:GWCH70_0704

6. Hexokinase, EC 2.7.1.1, 2.7.1.4
   FRUCTOSE + ATP ⇌ ADP + H+ + 6-O-phosphonato-beta-D-fructofuranose  (cytosol)
   Genes: gva:HMPREF0424_0462

7. Maltose alpha-D-glucosylmutase, EC 5.4.99.16
   Maltose ⇌ TRHL  (cytosol)
   Genes: gva:HMPREF0424_1294

8. beta-D-Glucose 1-phosphate 1,6-phosphomutase, EC 5.4.2.6
   beta-D-Glucose 1-phosphate ⇌ beta-D-Glucose 6-phosphate  (cytosol)
   Genes: osp:Odosp_1467 or ten:LPB136_00685

9. D-Glucoside glucohydrolase, EC 3.2.1.21
   D-Glucoside + H2O ⇌ D-Glucose + ROH  (cytosol)
   Genes: now:GBF35_11770 or noa:BKM31_32915

Subsystem: Starch and sucrose metabolism